16bestgem Phaeodactylum tricornutum: L-leucine degradation I
Organism: Phaeodactylum tricornutum
6 reactions and 25 genes.

1. L-Leucine:2-oxoglutarate aminotransferase
   L-leucine + 2-oxoglutarate ⇌ L-glutamate + 4-methyl-2-oxopentanoate  (cytosol)
   Genes: (PHATRDRAFT_43697) or (PHATRDRAFT_32849) or (PHATRDRAFT_50806) or (PHATRDRAFT_50793) or (PHATRDRAFT_41496 and PHATRDRAFT_bd1517 and PHATRDRAFT_28585)

2. 4-methyl-2-oxopentanoate dehydrogenase (acylating)
   4-methyl-2-oxopentanoate + CoA + NAD+ → 3-methylbutanoyl-CoA + CO2 + NADH  (cytosol)
   Genes: (PHATRDRAFT_11021) or (PHATRDRAFT_54219) or (PHATRDRAFT_9476) or (PHATRDRAFT_bd1828 and PHATRDRAFT_23850)

3. 3-methylbutanoyl-CoA:(acceptor) oxidoreductase
   3-methylbutanoyl-CoA + an oxidized electron-transfer flavoprotein + H+ → 3-methylcrotonyl-CoA + a reduced electron-transfer flavoprotein  (cytosol)
   Genes: PHATRDRAFT_22019

4. 3-Methylcrotonoyl-CoA:carbon-dioxide ligase (ADP-forming)
   3-methylcrotonyl-CoA + hydrogencarbonate + ATP → 3-methylglutaconyl-CoA + ADP + phosphate + H+  (cytosol)
   Genes: (PHATRDRAFT_19329) or (PHATRDRAFT_43431) or (PHATRDRAFT_45886 and PHATRDRAFT_bd976) or (PHATRDRAFT_51245) or (PHATR_843) or (PHATRDRAFT_46516) or (PHATR_843 and PHATRDRAFT_51245) or (PHATRDRAFT_8934) or (PHATRDRAFT_13643)

5. (S)-3-Hydroxy-3-methylglutaryl-CoA hydro-lyase
   (S)-3-hydroxy-3-methylglutaryl-CoA ⇌ H2O + 3-methylglutaconyl-CoA  (cytosol)
   Genes: (PHATRDRAFT_11811) or (PHATRDRAFT_37579)

6. hydroxymethylglutaryl-coenzyme A lyase
   (S)-3-hydroxy-3-methylglutaryl-CoA → acetoacetate + acetyl-CoA  (cytosol)
   Genes: (PHATRDRAFT_49220) or (PHATRDRAFT_13643)

Genes: PHATRDRAFT_11021, PHATRDRAFT_54219, PHATRDRAFT_9476, PHATRDRAFT_bd1828, PHATRDRAFT_23850, PHATRDRAFT_43697, PHATRDRAFT_32849, PHATRDRAFT_50806, PHATRDRAFT_50793, PHATRDRAFT_41496, PHATRDRAFT_bd1517, PHATRDRAFT_28585, PHATRDRAFT_49220, PHATRDRAFT_13643, PHATRDRAFT_19329, PHATRDRAFT_43431, PHATRDRAFT_45886, PHATRDRAFT_bd976, PHATRDRAFT_51245, PHATR_843, PHATRDRAFT_46516, PHATRDRAFT_8934, PHATRDRAFT_11811, PHATRDRAFT_37579, PHATRDRAFT_22019